AGORA 1.03 Butyrivibrio fibrisolvens 16/4: Heme synthesis
Organism: Butyrivibrio fibrisolvens 16/4
5 reactions and 3 genes.

- Coproporphyrinogen III + 2 proton + O2 -> 2 carbon dioxide + 2 Water + Protoporphyrinogen IX in the cytosol. Coproporphyrinogen Oxidase (O2 Required) (EC 1.3.3.3), encoded by 657324.3.peg.1949.
- L-Glutamate 1-semialdehyde <-> 5-Amino-4-oxopentanoate in the cytosol. glutamate-1-semialdehyde aminotransferase (EC 5.4.3.8), no gene assigned.
- 2 5-Amino-4-oxopentanoate -> 2 Water + proton + Porphobilinogen in the cytosol. Porphobilinogen Synthase (EC 4.2.1.24), no gene assigned.
- Water + 4 Porphobilinogen -> Hydroxymethylbilane + 4 Ammonium in the cytosol. Hydroxymethylbilane Synthase (EC 2.5.1.61, 4.3.1.8), encoded by 657324.3.peg.1004.
- Hydroxymethylbilane -> Water + Uroporphyrinogen III in the cytosol. Uroporphyrinogen-Iii Synthase (EC 4.2.1.75), encoded by 657324.3.peg.1006.

Genes: 657324.3.peg.1949, 657324.3.peg.1004, 657324.3.peg.1006